2-methylpropene degradation in an organism or community that the file does not name
Subsystem of C_difficile_630 (cumbof/muODE), a genome-scale metabolic model of an organism or community that the file does not name. It holds 40 reactions and 4 genes.

1. Succinyl-CoA:acetyl-CoA C-acyltransferase, EC 2.3.1.16, 2.3.1.9
   CoA + 3-Oxoadipyl-CoA → Acetyl-CoA + Succinyl-CoA  (cytosol)
   Genes: NC_009089_1_1085 or NC_009089_1_2769
   KEGG R00829; MetaNetX MNXR94967

2. Acetyl-CoA:acetyl-CoA C-acetyltransferase, EC 2.3.1.16, 2.3.1.9
   2 Acetyl-CoA ⇌ CoA + Acetoacetyl-CoA  (cytosol)
   Genes: NC_009089_1_1085 or NC_009089_1_2769
   KEGG R00238; MetaNetX MNXR95194

3. (S)-3-Hydroxybutanoyl-CoA:NAD+ oxidoreductase, EC 1.1.1.35
   NAD + (S)-3-Hydroxybutyryl-CoA ⇌ H+ + NADH + Acetoacetyl-CoA  (cytosol)
   Genes: NC_009089_1_1084
   KEGG R01975; MetaNetX MNXR100541

4. acetyl-CoA:propanoyl-CoA 2-C-acetyltransferase, EC 2.3.1.16, 2.3.1.9
   Acetyl-CoA + Propionyl-CoA ⇌ CoA + 2-Methylacetoacetyl-CoA  (cytosol)
   Genes: NC_009089_1_1085 or NC_009089_1_2769
   KEGG R00927; MetaNetX MNXR95195

5. butanoyl-CoA:acetyl-CoA C-butanoyltransferase, EC 2.3.1.16, 2.3.1.9
   Acetyl-CoA + Butyryl-CoA ⇌ CoA + 3-Oxohexanoyl-CoA  (cytosol)
   Genes: NC_009089_1_1085 or NC_009089_1_2769
   KEGG R01177; MetaNetX MNXR95196

6. (S)-Hydroxyhexanoyl-CoA:NAD+ oxidoreductase, EC 1.1.1.35
   NAD + (S)-Hydroxyhexanoyl-CoA ⇌ H+ + NADH + 3-Oxohexanoyl-CoA  (cytosol)
   Genes: NC_009089_1_1084
   KEGG R04748; MetaNetX MNXR100543

7. Octanoyl-CoA:acetyl-CoA C-acyltransferase, EC 2.3.1.16, 2.3.1.9
   Acetyl-CoA + Octanoyl-CoA ⇌ CoA + 3-Oxodecanoyl-CoA  (cytosol)
   Genes: NC_009089_1_1085 or NC_009089_1_2769
   KEGG R03778; MetaNetX MNXR95198

8. (S)-Hydroxydecanoyl-CoA:NAD+ oxidoreductase, EC 1.1.1.35
   NAD + (S)-Hydroxydecanoyl-CoA ⇌ H+ + NADH + 3-Oxodecanoyl-CoA  (cytosol)
   Genes: NC_009089_1_1084
   KEGG R04743; MetaNetX MNXR100545

9. myristoyl-CoA:acetylCoA C-myristoyltransferase, EC 2.3.1.16, 2.3.1.9
   Acetyl-CoA + Myristoyl-CoA ⇌ CoA + 3-Oxopalmitoyl-CoA  (cytosol)
   Genes: NC_009089_1_1085 or NC_009089_1_2769
   KEGG R03991; MetaNetX MNXR95203

10. (S)-3-Hydroxyhexadecanoyl-CoA:NAD+ oxidoreductase, EC 1.1.1.35
   NAD + (S)-3-Hydroxyhexadecanoyl-CoA ⇌ H+ + NADH + 3-Oxopalmitoyl-CoA  (cytosol)
   Genes: NC_009089_1_1084
   KEGG R04737; MetaNetX MNXR100548

11. Decanoyl-CoA:acetyl-CoA C-acyltransferase, EC 2.3.1.16, 2.3.1.9
   Acetyl-CoA + Decanoyl-CoA ⇌ CoA + 3-Oxododecanoyl-CoA  (cytosol)
   Genes: NC_009089_1_1085 or NC_009089_1_2769
   KEGG R04742; MetaNetX MNXR95200

12. (S)-3-Hydroxydodecanoyl-CoA:NAD+ oxidoreductase, EC 1.1.1.35
   NAD + (S)-3-Hydroxydodecanoyl-CoA ⇌ H+ + NADH + 3-Oxododecanoyl-CoA  (cytosol)
   Genes: NC_009089_1_1084
   KEGG R04741; MetaNetX MNXR100546

13. Hexanoyl-CoA:acetyl-CoA C-acyltransferase, EC 2.3.1.16, 2.3.1.9
   Acetyl-CoA + Hexanoyl-CoA ⇌ CoA + 3-Oxooctanoyl-CoA  (cytosol)
   Genes: NC_009089_1_1085 or NC_009089_1_2769
   KEGG R04747; MetaNetX MNXR109092

14. (S)-Hydroxyoctanoyl-CoA:NAD+ oxidoreductase, EC 1.1.1.35
   NAD + (S)-Hydroxyoctanoyl-CoA ⇌ H+ + NADH + 3-Oxooctanoyl-CoA  (cytosol)
   Genes: NC_009089_1_1084
   KEGG R04745; MetaNetX MNXR100544

15. rxn03796, EC 2.3.1.16, 2.3.1.9
   CoA + Benzoyl acetyl-CoA ⇌ H+ + Acetyl-CoA + Benzoyl-CoA  (cytosol)
   Genes: NC_009089_1_1085 or NC_009089_1_2769
   KEGG R05506; MetaNetX MNXR109642

16. Acyl-CoA:acetyl-CoA C-acyltransferase, EC 2.3.1.16, 2.3.1.9
   Acetyl-CoA + Acyl-CoA ⇌ CoA + 3-Oxoacyl-CoA  (cytosol)
   Genes: NC_009089_1_1085 or NC_009089_1_2769
   KEGG R00391; MetaNetX MNXR100928

17. (3S)-3-Hydroxyacyl-CoA:NAD+ oxidoreductase, EC 1.1.1.35
   NAD + (S)-3-Hydroxyacyl-CoA ⇌ H+ + NADH + 3-Oxoacyl-CoA  (cytosol)
   Genes: NC_009089_1_1084
   KEGG R01778; MetaNetX MNXR100551

18. Lauroyl-CoA:acetyl-CoA C-acyltransferase, EC 2.3.1.16, 2.3.1.9
   Acetyl-CoA + Lauroyl-CoA ⇌ CoA + 3-Oxotetradecanoyl-CoA  (cytosol)
   Genes: NC_009089_1_1085 or NC_009089_1_2769
   KEGG R03858; MetaNetX MNXR95201

19. (S)-3-Hydroxytetradecanoyl-CoA:NAD+ oxidoreductase, EC 1.1.1.35
   H+ + NADH + 3-Oxotetradecanoyl-CoA → NAD + (S)-3-Hydroxytetradecanoyl-CoA  (cytosol)
   Genes: NC_009089_1_1084
   KEGG R04739; MetaNetX MNXR100547

20. rxn07681, EC 2.3.1.16, 2.3.1.9
   Acetyl-CoA + OPC6-CoA ⇌ CoA + 3-Oxo-OPC8-CoA  (cytosol)
   Genes: NC_009089_1_1085 or NC_009089_1_2769
   KEGG R07891; MetaNetX MNXR111474

21. rxn07680, EC 1.1.1.35
   NAD + 3-Hydroxy-OPC8-CoA ⇌ H+ + NADH + 3-Oxo-OPC8-CoA  (cytosol)
   Genes: NC_009089_1_1084
   KEGG R07890; MetaNetX MNXR111473

22. rxn07685, EC 2.3.1.16, 2.3.1.9
   Acetyl-CoA + OPC4-CoA ⇌ CoA + 3-Oxo-OPC6-CoA  (cytosol)
   Genes: NC_009089_1_1085 or NC_009089_1_2769
   KEGG R07895; MetaNetX MNXR111478

23. rxn07684, EC 1.1.1.35
   NAD + 3-Hydroxy-OPC6-CoA ⇌ H+ + NADH + 3-Oxo-OPC6-CoA  (cytosol)
   Genes: NC_009089_1_1084
   KEGG R07894; MetaNetX MNXR111477

24. rxn07689, EC 2.3.1.16, 2.3.1.9
   Acetyl-CoA + (+)-7-Isojasmonic acid CoA ⇌ CoA + 3-Oxo-OPC4-CoA  (cytosol)
   Genes: NC_009089_1_1085 or NC_009089_1_2769
   KEGG R07899; MetaNetX MNXR111482

25. rxn07688, EC 1.1.1.35
   NAD + 3-Hydroxy-OPC4-CoA ⇌ H+ + NADH + 3-Oxo-OPC4-CoA  (cytosol)
   Genes: NC_009089_1_1084
   KEGG R07898; MetaNetX MNXR111481

26. rxn07727, EC 2.3.1.16, 2.3.1.9
   Acetyl-CoA + (4Z,7Z,10Z,13Z,16Z,19Z)-Docosahexaenoyl-CoA ⇌ CoA + (6Z,9Z,12Z,15Z,18Z,21Z)-3-Oxotetracosahexa-6,9,12,15,18,21-enoyl-CoA  (cytosol)
   Genes: NC_009089_1_1085 or NC_009089_1_2769
   KEGG R07937; MetaNetX MNXR111520

27. rxn07743, EC 2.3.1.16, 2.3.1.9
   Acetyl-CoA + (4Z,7Z,10Z,13Z,16Z)-Docosapentaenoyl-CoA ⇌ CoA + (6Z,9Z,12Z,15Z,18Z)-3-Oxotetracosapenta-6,9,12,15,18-enoyl-CoA  (cytosol)
   Genes: NC_009089_1_1085 or NC_009089_1_2769
   KEGG R07953; MetaNetX MNXR111536

28. 7-methyl-3-oxo-6-octenoyl-CoA:acetyl-CoA C-acyltransferase, EC 2.3.1.16, 2.3.1.9
   CoA + 7-Methyl-3-oxo-6-octenoyl-CoA ⇌ Acetyl-CoA + 5-Methylhex-4-enoyl-CoA  (cytosol)
   Genes: NC_009089_1_1085 or NC_009089_1_2769
   KEGG R08091; MetaNetX MNXR111670

29. 3-methylcrotonyl-CoA:acetyl-CoA C-acyltransferase, EC 2.3.1.16, 2.3.1.9
   CoA + 5-Methyl-3-oxo-4-hexenoyl-CoA ⇌ H+ + Acetyl-CoA + Dimethylacryloyl-CoA  (cytosol)
   Genes: NC_009089_1_1085 or NC_009089_1_2769
   KEGG R08095; MetaNetX MNXR111674

30. 3alpha,7alpha,24-trihydroxy-5beta-cholestanoyl-CoA:NAD+ oxidoreductase, EC 1.1.1.35
   NAD + 3alpha,7alpha,24-Trihydroxy-5beta-cholestanoyl-CoA ⇌ H+ + NADH + 3alpha,7alpha-Dihydroxy-5beta-24-oxocholestanoyl-CoA  (cytosol)
   Genes: NC_009089_1_1084
   KEGG R04810; MetaNetX MNXR109134

31. acetyl-CoA C-acyltransferase, putative / 3-ketoacyl-CoA thiolase, putative, EC 2.3.1.16, 2.3.1.9
   CoA + 3alpha,7alpha-Dihydroxy-5beta-24-oxocholestanoyl-CoA → Propionyl-CoA + Chenodeoxyglycocholoyl-CoA  (cytosol)
   Genes: NC_009089_1_1085 or NC_009089_1_2769

32. 3alpha,7alpha,12alpha,24-tetrahydroxy-5beta-cholestanoyl-CoA:NAD+ oxidoreductase, EC 1.1.1.35
   NAD + 3alpha,7alpha,12alpha,24-Tetrahydroxy-5beta-cholestanoyl-CoA ⇌ H+ + NADH + 3alpha,7alpha,12alpha-Trihydroxy-5beta-24-oxocholestanoyl-CoA  (cytosol)
   Genes: NC_009089_1_1084
   KEGG R04812; MetaNetX MNXR109136

33. 3alpha,7alpha,12alpha,24-tetrahydroxy-5beta-cholestanoyl-CoA:NAD+ oxidoreductase, EC 1.1.1.35
   NAD + (24R,25R)-3alpha,7alpha,12alpha,24-Tetrahydroxy-5beta-cholestan-26- oyl-CoA ⇌ H+ + NADH + 3alpha,7alpha,12alpha-Trihydroxy-5beta-24-oxocholestanoyl-CoA  (cytosol)
   Genes: NC_009089_1_1084

34. (3S)-3-Hydroxyacyl-CoA:NAD+ oxidoreductase, EC 1.1.1.35
   NAD + (Hydroxymethylphenyl)succinyl-CoA ⇌ H+ + NADH + Benzoylsuccinyl-CoA  (cytosol)
   Genes: NC_009089_1_1084
   KEGG R05575; MetaNetX MNXR109693

35. (S)-3-hydroxyacyl-CoA:NAD+ oxidoreductase, EC 1.1.1.157
   H+ + NADH + 3-Oxoadipyl-CoA → NAD + (3S)-3-Hydroxyadipyl-CoA  (cytosol)
   Genes: NC_009089_1_1084
   KEGG R06941; MetaNetX MNXR100555

36. 3-hydroxy-5-methylhex-4-enoyl-CoA:NAD+ oxidoreductase, EC 1.1.1.35
   NAD + 3-Hydroxy-5-methylhex-4-enoyl-CoA ⇌ H+ + NADH + 5-Methyl-3-oxo-4-hexenoyl-CoA  (cytosol)
   Genes: NC_009089_1_1084
   KEGG R08094; MetaNetX MNXR111673

37. 3-hydroxyacyl-CoA dehydrogenase (3-oxooctadecanoyl-CoA), EC 1.1.1.35
   NAD + (S)-3-Hydroxyoctadecanoyl-CoA → H+ + NADH + 3-Oxostearoyl-CoA  (cytosol)
   Genes: NC_009089_1_1084

38. 3-ketoacyl-CoA thiolase, EC 2.3.1.16, 2.3.1.9
   CoA + 3-Oxostearoyl-CoA → H+ + Acetyl-CoA + Palmitoyl-CoA  (cytosol)
   Genes: NC_009089_1_1085 or NC_009089_1_2769

39. phenazine-1-carboxylic acid synthesis, step 2, EC 1.1.1.399
   H2O + 2-amino-2-deoxyisochorismic acid → H+ + Pyruvate + trans-2,3-dihydro-3-hydroxyanthranilic acid  (cytosol)
   Genes: NC_009089_1_407
   KEGG R11463; MetaNetX MNXR114758

40. 3-Hydroxy-2-methylpropanoate:NAD+ oxidoreductase, EC 1.1.1.35
   NAD + (2R)-3-hydroxy-2-methylpropanoate ⇌ H+ + NADH + (2S)-2-methyl-3-oxopropanoate  (cytosol)
   Genes: NC_009089_1_1084

Genes: NC_009089_1_1085, NC_009089_1_2769, NC_009089_1_1084, NC_009089_1_407